Terpenoid backbone biosynthesis - Vibrio sp. HB236076
KEGG pathway vih00900
Organism: Vibrio sp. HB236076 (Prokaryotes > Bacteria > other Gammaproteobacteria > Vibrio)
The steps and any description are KEGG's general ones. This genome's genes are matched to them by orthology.
Only part of this genome's gene assignments is listed here.
Class: Metabolism > Metabolism of terpenoids and polyketides

C10-C20 isoprenoid biosynthesis, bacteria (module M00364, complete in this genome)
1. Dimethylallyl diphosphate + Isopentenyl diphosphate => Geranyl diphosphate. Dimethylallyl diphosphate + Isopentenyl diphosphate <=> Diphosphate + Geranyl diphosphate (R01658, EC 2.5.1.1). Catalysed by farnesyl diphosphate synthase: ispA (AB0763_10165).
2. Geranyl diphosphate + Isopentenyl diphosphate => trans,trans-Farnesyl diphosphate. Geranyl diphosphate + Isopentenyl diphosphate <=> Diphosphate + trans,trans-Farnesyl diphosphate (R02003, EC 2.5.1.10). Catalysed by farnesyl diphosphate synthase: ispA.
3. trans,trans-Farnesyl diphosphate + Isopentenyl diphosphate => Geranylgeranyl diphosphate. Reaction R02061.

C5 isoprenoid biosynthesis, non-mevalonate pathway (module M00096, partly present)
1. D-Glyceraldehyde 3-phosphate + Pyruvate <=> 1-Deoxy-D-xylulose 5-phosphate. Pyruvate + D-Glyceraldehyde 3-phosphate <=> 1-Deoxy-D-xylulose 5-phosphate + CO2 (R05636, EC 2.2.1.7). Catalysed by 1-deoxy-D-xylulose-5-phosphate synthase: dxs (AB0763_10170).
2. 1-Deoxy-D-xylulose 5-phosphate => 2-C-Methyl-D-erythritol 4-phosphate. 2-C-Methyl-D-erythritol 4-phosphate + NADP+ <=> 1-Deoxy-D-xylulose 5-phosphate + NADPH + H+ (R05688, EC 1.1.1.267). Catalysed by 1-deoxy-D-xylulose-5-phosphate reductoisomerase: ispC (AB0763_04345).
3. 2-C-Methyl-D-erythritol 4-phosphate => 4-(Cytidine 5'-diphospho)-2-C-methyl-D-erythritol. 2-C-Methyl-D-erythritol 4-phosphate + CTP <=> 4-(Cytidine 5'-diphospho)-2-C-methyl-D-erythritol + Diphosphate (R05633, EC 2.7.7.60). Catalysed by 2-C-methyl-D-erythritol 4-phosphate cytidylyltransferase: ispD (AB0763_11320).
4. 4-(Cytidine 5'-diphospho)-2-C-methyl-D-erythritol => 2-Phospho-4-(cytidine 5'-diphospho)-2-C-methyl-D-erythritol. Reaction R05634.
5. 2-Phospho-4-(cytidine 5'-diphospho)-2-C-methyl-D-erythritol => 2-C-Methyl-D-erythritol 2,4-cyclodiphosphate. 2-Phospho-4-(cytidine 5'-diphospho)-2-C-methyl-D-erythritol <=> 2-C-Methyl-D-erythritol 2,4-cyclodiphosphate + CMP (R05637, EC 4.6.1.12). Catalysed by 2-C-methyl-D-erythritol 2,4-cyclodiphosphate synthase: ispF (AB0763_11315).
6. 2-C-Methyl-D-erythritol 2,4-cyclodiphosphate => 1-Hydroxy-2-methyl-2-butenyl 4-diphosphate. 2-C-Methyl-D-erythritol 2,4-cyclodiphosphate + 2 Reduced ferredoxin <=> 1-Hydroxy-2-methyl-2-butenyl 4-diphosphate + H2O + 2 Oxidized ferredoxin (R08689, EC 1.17.7.1). Catalysed by (E)-4-hydroxy-3-methylbut-2-enyl-diphosphate synthase: ispG (AB0763_10625). Alternatively: 1-Hydroxy-2-methyl-2-butenyl 4-diphosphate + H2O + Oxidized flavodoxin <=> 2-C-Methyl-D-erythritol 2,4-cyclodiphosphate + Reduced flavodoxin (R10859, EC 1.17.7.3). Catalysed by (E)-4-hydroxy-3-methylbut-2-enyl-diphosphate synthase: ispG.
7. 1-Hydroxy-2-methyl-2-butenyl 4-diphosphate => Isopentenyl diphosphate. 1-Hydroxy-2-methyl-2-butenyl 4-diphosphate + 2 Reduced ferredoxin + 2 H+ <=> Isopentenyl diphosphate + 2 Oxidized ferredoxin + H2O (R05884, EC 1.17.7.4). Catalysed by 4-hydroxy-3-methylbut-2-en-1-yl diphosphate reductase: ispH (AB0763_03790).
8. Isopentenyl diphosphate <=> Dimethylallyl diphosphate (R01123, EC 5.3.3.2). Catalysed by isopentenyl-diphosphate Delta-isomerase: idi (AB0763_15900).

Further reactions
  Acetyl-CoA <=> Acetoacetyl-CoA. 2 Acetyl-CoA <=> CoA + Acetoacetyl-CoA (R00238, EC 2.3.1.9). Catalysed by acetyl-CoA C-acetyltransferase: AB0763_00800, AB0763_06540.
  1-Hydroxy-2-methyl-2-butenyl 4-diphosphate => Dimethylallyl diphosphate. Dimethylallyl diphosphate + 2 Oxidized ferredoxin + H2O <=> 1-Hydroxy-2-methyl-2-butenyl 4-diphosphate + 2 Reduced ferredoxin + 2 H+ (R08210, EC 1.17.7.4). Catalysed by 4-hydroxy-3-methylbut-2-en-1-yl diphosphate reductase: ispH.
  trans,trans-Farnesyl diphosphate => all-trans-Octaprenyl diphosphate. trans,trans-Farnesyl diphosphate + 5 Isopentenyl diphosphate <=> all-trans-Octaprenyl diphosphate + 5 Diphosphate (R09248, EC 2.5.1.90). Catalysed by octaprenyl-diphosphate synthase: ispB (AB0763_02735).

Modules complete in this genome
  C10-C20 isoprenoid biosynthesis, bacteria (M00364)
